# Pentose phosphate pathway - Streptococcus suis D9 (serotype 7)
KEGG pathway ssq00030
Organism: Streptococcus suis D9 (serotype 7) (Prokaryotes > Bacteria > Bacilli > Streptococcus)
Projected from a reference pathway through KEGG orthologs, so not all of it need apply to this organism.
Class: Metabolism > Carbohydrate metabolism

The pentose phosphate pathway is a process of glucose turnover that produces NADPH as reducing equivalents and pentoses as essential parts of nucleotides. There are two different phases in the pathway. One is irreversible oxidative phase in which glucose-6P is converted to ribulose-5P by oxidative decarboxylation, and NADPH is generated. The other is reversible non-oxidative phase in which phosphorylated sugars are interconverted to generate xylulose-5P, ribulose-5P, and ribose-5P. Phosphoribosyl pyrophosphate (PRPP) formed from ribose-5P is an activated compound used in the biosynthesis of histidine and purine/pyrimidine nucleotides. This pathway map also shows the Entner-Doudoroff pathway where 6-P-gluconate is dehydrated and then cleaved into pyruvate and glyceraldehyde-3P.

Pentose phosphate pathway (Pentose phosphate cycle) (module M00004, complete in this genome)
Step 1: beta-D-Glucose 6-phosphate => D-Glucono-1,5-lactone 6-phosphate. beta-D-Glucose 6-phosphate + NADP+ <=> D-Glucono-1,5-lactone 6-phosphate + NADPH + H+ (R02736, EC 1.1.1.363, 1.1.1.49). Catalysed by glucose-6-phosphate 1-dehydrogenase: zwf (SSUD9_1347). Alternatively: beta-D-Glucose 6-phosphate + NAD+ <=> D-Glucono-1,5-lactone 6-phosphate + NADH + H+ (R10907, EC 1.1.1.363). Catalysed by glucose-6-phosphate 1-dehydrogenase: zwf.
Step 2: D-Glucono-1,5-lactone 6-phosphate => 6-Phospho-D-gluconate. D-Glucono-1,5-lactone 6-phosphate + H2O <=> 6-Phospho-D-gluconate (R02035, EC 3.1.1.31). Catalysed by 6-phosphogluconolactonase: SSUD9_1505.
Step 3: 6-Phospho-D-gluconate => D-Ribulose 5-phosphate. 6-Phospho-D-gluconate + NADP+ <=> D-Ribulose 5-phosphate + CO2 + NADPH + H+ (R01528, EC 1.1.1.44). Catalysed by 6-phosphogluconate dehydrogenase: SSUD9_1741. Alternatively: 6-Phospho-D-gluconate + NAD+ <=> D-Ribulose 5-phosphate + CO2 + NADH + H+ (R10221, EC 1.1.1.343). Catalysed by 6-phosphogluconate dehydrogenase: SSUD9_1741.
Step 4: D-Ribulose 5-phosphate <=> D-Xylulose 5-phosphate (R01529, EC 5.1.3.1). Catalysed by ribulose-phosphate 3-epimerase: rpe (SSUD9_2023).
Step 5: From the product of step 3: D-Ribulose 5-phosphate <=> D-Ribose 5-phosphate. D-Ribose 5-phosphate <=> D-Ribulose 5-phosphate (R01056, EC 5.3.1.6). Catalysed by ribose 5-phosphate isomerase A: rpiA (SSUD9_1460).
Step 6: D-Ribose 5-phosphate + D-Xylulose 5-phosphate <=> Sedoheptulose 7-phosphate + D-Glyceraldehyde 3-phosphate. Sedoheptulose 7-phosphate + D-Glyceraldehyde 3-phosphate <=> D-Ribose 5-phosphate + D-Xylulose 5-phosphate (R01641, EC 2.2.1.1). Catalysed by transketolase: SSUD9_0192, SSUD9_0193, SSUD9_2072.
Step 7: Sedoheptulose 7-phosphate + D-Glyceraldehyde 3-phosphate <=> D-Erythrose 4-phosphate + D-Fructose 6-phosphate (R08575, EC 2.2.1.2). Catalysed by transaldolase: fsaA (SSUD9_0882).
Step 8: D-Erythrose 4-phosphate + D-Xylulose 5-phosphate <=> D-Fructose 6-phosphate + D-Glyceraldehyde 3-phosphate. D-Fructose 6-phosphate + D-Glyceraldehyde 3-phosphate <=> D-Erythrose 4-phosphate + D-Xylulose 5-phosphate (R01067, EC 2.2.1.1). Catalysed by transketolase: SSUD9_0192, SSUD9_0193, SSUD9_2072.
Step 9: D-Fructose 6-phosphate <=> alpha-D-Glucose 6-phosphate. alpha-D-Glucose 6-phosphate <=> D-Fructose 6-phosphate (R13199, EC 5.3.1.9). Catalysed by glucose-6-phosphate isomerase: pgi (SSUD9_2069).
Step 10: alpha-D-Glucose 6-phosphate <=> beta-D-Glucose 6-phosphate (R02739, EC 5.3.1.9). Catalysed by glucose-6-phosphate isomerase: pgi.

Formaldehyde assimilation, ribulose monophosphate pathway (module M00345, partly present)
Step 1: D-Ribulose 5-phosphate + Formaldehyde <=> D-arabino-Hex-3-ulose 6-phosphate. Reaction R05338. No gene is listed for this step.
Step 2: D-arabino-Hex-3-ulose 6-phosphate <=> D-Fructose 6-phosphate. Reaction R05339. No gene is listed for this step.
Step 3: D-Fructose 6-phosphate => D-Fructose 1,6-bisphosphate. ATP + D-Fructose 6-phosphate <=> ADP + D-Fructose 1,6-bisphosphate (R00756, EC 2.7.1.11). Catalysed by 6-phosphofructokinase 1: pfk (SSUD9_1430).
Step 4: D-Fructose 1,6-bisphosphate <=> D-Glyceraldehyde 3-phosphate. D-Fructose 1,6-bisphosphate <=> Glycerone phosphate + D-Glyceraldehyde 3-phosphate (R01068, EC 4.1.2.13). Catalysed by fructose-bisphosphate aldolase, class II: SSUD9_0366.

Further reactions
* 2-Dehydro-3-deoxy-6-phospho-D-gluconate <=> D-Glyceraldehyde 3-phosphate + Pyruvate (R05605, EC 4.1.2.14). Catalysed by 2-dehydro-3-deoxyphosphogluconate aldolase / (4S)-4-hydroxy-2-oxoglutarate aldolase: SSUD9_1325, SSUD9_1378.
* D-Ribose 5-phosphate <=> 5-Phospho-alpha-D-ribose 1-diphosphate. ATP + D-Ribose 5-phosphate <=> AMP + 5-Phospho-alpha-D-ribose 1-diphosphate (R01049, EC 2.7.6.1). Catalysed by ribose-phosphate pyrophosphokinase: SSUD9_0023, SSUD9_1241.
* 2-Dehydro-3-deoxy-D-gluconate => 2-Dehydro-3-deoxy-6-phospho-D-gluconate. ATP + 2-Dehydro-3-deoxy-D-gluconate <=> ADP + 2-Dehydro-3-deoxy-6-phospho-D-gluconate (R01541, EC 2.7.1.45). Catalysed by 2-dehydro-3-deoxygluconokinase: SSUD9_1328, SSUD9_1379.
* alpha-D-Glucose 6-phosphate <=> beta-D-Fructose 6-phosphate (R02740, EC 5.3.1.9). Catalysed by glucose-6-phosphate isomerase: pgi.
* alpha-D-Ribose 1-phosphate <=> D-Ribose 5-phosphate (R01057, EC 5.4.2.2, 5.4.2.7). Catalysed by phosphoglucomutase: SSUD9_0860; phosphopentomutase: deoB (SSUD9_1459).
* 2-Deoxy-D-ribose 1-phosphate <=> 2-Deoxy-D-ribose 5-phosphate (R02749, EC 5.4.2.7). Catalysed by phosphopentomutase: deoB.
* 2-Deoxy-D-ribose 5-phosphate <=> D-Glyceraldehyde 3-phosphate. 2-Deoxy-D-ribose 5-phosphate <=> D-Glyceraldehyde 3-phosphate + Acetaldehyde (R01066, EC 4.1.2.4). Catalysed by deoxyribose-phosphate aldolase: deoC (SSUD9_1260).

Modules complete in this genome
* Pentose phosphate pathway (Pentose phosphate cycle) (M00004)
* PRPP biosynthesis, ribose-5P => PRPP (M00005)
* Pentose phosphate pathway, oxidative phase, glucose-6P => ribulose-5P (M00006)
* Pentose phosphate pathway, non-oxidative phase, fructose-6P => ribose-5P (M00007)
